One subsystem of AGORA2 Salmonella enterica subsp enterica serovar Typhimurium str ST1660 06, a genome-scale metabolic model of Salmonella enterica subsp enterica serovar Typhimurium str ST1660 06, version 2.01: 14 reactions and 21 genes.

- 5-amino-1-(5-phospho-D-ribosyl)imidazole + H2O → 4-Amino-5-hydroxymethyl-2-methylpyrimidine + glycolaldehyde + 0.5 O2 + phosphate in the cytosol. 4-amino-5-hydroxymethyl-2-methylpyrimidine synthetase, encoded by AX02_RS01490. MetaNetX MNXR80464.
- 4-Amino-5-hydroxymethyl-2-methylpyrimidine + ATP → 4-Amino-2-methyl-5-phosphomethylpyrimidine + ADP + H+ in the cytosol. hydroxymethylpyrimidine kinase (ATP) (EC 2.7.1.49), encoded by AX02_RS15445. MetaNetX MNXR2985.
- 4-Amino-2-methyl-5-phosphomethylpyrimidine + ATP → 2-Methyl-4-amino-5-hydroxymethylpyrimidine diphosphate + ADP in the cytosol. phosphomethylpyrimidine kinase (EC 2.7.4.7), encoded by 1141101.3.2061_18.peg. MetaNetX MNXR69768.
- 2-Methyl-4-amino-5-hydroxymethylpyrimidine diphosphate + 4-Methyl-5-(2-phosphoethyl)-thiazole + H+ → Diphosphate + Thiamin monophosphate in the cytosol. thiamine-phosphate diphosphorylase (EC 2.5.1.3), encoded by AX02_RS01485. MetaNetX MNXR55960.
- ATP + Thiamin monophosphate → ADP + Thiamine diphosphate in the cytosol. thiamine-phosphate kinase (EC 2.7.4.16), encoded by AX02_RS06005 or WP_000752138.1.
- 2-Methyl-4-amino-5-hydroxymethylpyrimidine diphosphate + 4-Methyl-5-[2-(phosphonooxy)ethyl]-1,3-thiazole-2-carboxylate + 2 H+ ⇌ CO2 + Diphosphate + Thiamin monophosphate in the cytosol. Thiamine-phosphate diphosphorylase, encoded by 1141101.3.4252_5.peg.
- 5-amino-1-(5-phospho-D-ribosyl)imidazole + H2O + NAD+ → 4-Amino-2-methyl-5-phosphomethylpyrimidine + 2 Formate + 3 H+ + NADH in the cytosol. 4-amino-2-methyl-5-phosphomethylpyrimidine synthetase, no gene assigned. MetaNetX MNXR68362.
- 5-amino-1-(5-phospho-D-ribosyl)imidazole + S-Adenosyl-L-methionine → 4-Amino-2-methyl-5-phosphomethylpyrimidine + carbon monoxide + 5-Deoxyadenosine + Formate + 2 H+ + L-methionine in the cytosol. 4-amino-2-methyl-5-phosphomethylpyrimidine synthetase, encoded by 1141101.3.4253_16.peg.
- Adenylyl-[ThiS protein] + S-sulfanylcysteine-[IscS protein] + NADPH ⇌ AMP + HS-[IscS protein] + NADP+ + Thiocarboxy-[ThiS protein] in the cytosol. tRNA uracil 4-sulfurtransferase, encoded by 1141101.3.247_21.peg.
- 1-deoxy-D-xylulose 5-phosphate + Iminoglycine + Thiocarboxy-[ThiS protein] ⇌ 2-[(2R,5Z)-2-Carboxy-4-methylthiazol-5(2H)-ylidene]ethyl phosphate + 2 H2O + H+ + [ThiS protein] in the cytosol. Thiazole synthase, encoded by 1141101.3.4249.peg.
- ATP + L-cysteine + 1-deoxy-D-xylulose 5-phosphate + L-tyrosine → 4-Hydroxy-benzyl alcohol + 4-Methyl-5-(2-phosphoethyl)-thiazole + L-alanine + AMP + CO2 + H2O + H+ + Diphosphate in the cytosol. thiazole phosphate synthesis, encoded by AX02_RS01480 and AX02_RS01470 and (WP_001166831.1 or AX02_RS01475) and unknown genes. MetaNetX MNXR69971.
- ATP + Thiamin → ADP + H+ + Thiamin monophosphate in the cytosol. thiamine kinase (EC 2.7.1.89), encoded by (AX02_RS10055 or WP_001257342.1) or WP_014343940.1.
- H2O + Thiamin → 4-Amino-5-hydroxymethyl-2-methylpyrimidine + 4-Methyl-5-(2-hydroxyethyl)-thiazole + H+ in the cytosol. thiaminase (EC 3.5.99.2), encoded by AX02_RS07405 or WP_001237059.1. MetaNetX MNXR5106.
- 4-Methyl-5-(2-hydroxyethyl)-thiazole + ATP → 4-Methyl-5-(2-phosphoethyl)-thiazole + ADP + H+ in the cytosol. hydroxyethylthiazole kinase (EC 2.7.1.50), encoded by AX02_RS15450 or WP_001182156.1. MetaNetX MNXR2946.

Genes: AX02_RS01490, 1141101.3.4253_16.peg, 1141101.3.4249.peg, AX02_RS15450, WP_001182156.1, AX02_RS15445, 1141101.3.2061_18.peg, 1141101.3.247_21.peg, AX02_RS01480, AX02_RS01470, WP_001166831.1, AX02_RS01475, AX02_RS10055, WP_001257342.1, WP_014343940.1, AX02_RS07405, WP_001237059.1, AX02_RS06005, WP_000752138.1, AX02_RS01485, 1141101.3.4252_5.peg

Subsystem: Thiamine metabolism